One subsystem of FSW8-bin-1 (celawson87/reverseEcology), a genome-scale metabolic model of an organism or community that the file does not name: 6 reactions and 1 gene.
The model file names no subsystems; reactions are grouped by the subsystem or pathway that their identifiers have in BiGG, VMH, KEGG or MetaCyc, so a group may be only a fragment of its pathway.

reaction | equation | compartment | EC | gene rule | PMID
hydroxycinnamoyl CoA anthocyanidin 3 5 diglucoside 5 O glucoside 6 O hydroxycinnamoyltransferase | 4-Coumaroyl-CoA + Pelargonin ⇌ CoA + Pelargonidin 3-O-beta-D-glucoside 5-O-(6-coumaroyl-beta-D-glucoside) | cytosol | 2.3.1.153 | FSW8-bin-1_CDS_1884 | -
hydroxycinnamoyl CoA anthocyanidin 3 5 diglucoside 5 O glucoside 6 O hydroxycinnamoyltransferase | Caffeoyl-CoA + Cyanin ⇌ CoA + Cyanidin 3-glucoside 5-caffeoylglucoside | cytosol | 2.3.1.153 | FSW8-bin-1_CDS_1884 | -
hydroxycinnamoyl CoA anthocyanidin 3 5 diglucoside 5 O glucoside 6 O hydroxycinnamoyltransferase | Caffeoyl-CoA + Delphin ⇌ CoA + Delphinidin 3-glucoside 5-caffoyl-glucoside | cytosol | 2.3.1.153 | FSW8-bin-1_CDS_1884 | -
hydroxycinnamoyl CoA anthocyanidin 3 5 diglucoside 5 O glucoside 6 O hydroxycinnamoyltransferase | 4-Coumaroyl-CoA + Delphin ⇌ CoA + Delphinidin 3-O-beta-D-glucoside 5-O-(6-coumaroyl-beta-D-glucoside) | cytosol | 2.3.1.153 | FSW8-bin-1_CDS_1884 | -
hydroxycinnamoyl CoA anthocyanidin 3 5 diglucoside 5 O glucoside 6 O hydroxycinnamoyltransferase | Caffeoyl-CoA + Pelargonin ⇌ CoA + Pelargonidin 3-glucoside 5-caffeoylglucoside | cytosol | 2.3.1.153 | FSW8-bin-1_CDS_1884 | -
hydroxycinnamoyl CoA anthocyanidin 3 5 diglucoside 5 O glucoside 6 O hydroxycinnamoyltransferase | 4-Coumaroyl-CoA + Cyanin ⇌ CoA + Cyanidin 3-O-beta-D-glucoside 5-O-(6-coumaroyl-beta-D-glucoside) | cytosol | 2.3.1.153 | FSW8-bin-1_CDS_1884 | -

Subsystem: Anthocyanin biosynthesis